# Biosynthesis of cofactors - Brevibacillus choshinensis (part 1 of 2)
KEGG pathway bchs01240
Organism: Brevibacillus choshinensis (Prokaryotes > Bacteria > Bacilli > Brevibacillus)
Genes are placed on KEGG's reference pathway by orthology. The organism may not use every step.
Only part of this genome's gene assignments is listed here.
Class: Pathway map

Pimeloyl-ACP biosynthesis, BioC-BioH pathway, malonyl-ACP => pimeloyl-ACP (module M00572, complete in this genome)
1) Malonyl-[acyl-carrier protein] => Malonyl-[acp] methyl ester. S-Adenosyl-L-methionine + Malonyl-[acyl-carrier protein] <=> S-Adenosyl-L-homocysteine + Malonyl-[acp] methyl ester (R09543, EC 2.1.1.197). Catalysed by malonyl-CoA O-methyltransferase: bioC (JNE38_28775).
2) Malonyl-[acp] methyl ester => 3-Ketoglutaryl-[acp] methyl ester. Malonyl-[acp] methyl ester + Malonyl-[acyl-carrier protein] <=> 3-Ketoglutaryl-[acp] methyl ester + CO2 + Acyl-carrier protein (R10115, EC 2.3.1.179). Catalysed by 3-oxoacyl-[acyl-carrier-protein] synthase II: fabF (JNE38_18160), fabF (JNE38_22905).
3) 3-Ketoglutaryl-[acp] methyl ester => 3-Hydroxyglutaryl-[acp] methyl ester. 3-Ketoglutaryl-[acp] methyl ester + NADPH + H+ <=> 3-Hydroxyglutaryl-[acp] methyl ester + NADP+ (R10116, EC 1.1.1.100). Catalysed by 3-oxoacyl-[acyl-carrier protein] reductase: JNE38_04115, JNE38_06315, JNE38_07735, fabG (JNE38_08250), JNE38_10315, JNE38_10350, JNE38_13070, JNE38_13490, JNE38_16175, JNE38_16210, JNE38_17550, fabG (JNE38_18170), JNE38_20020, JNE38_29640, JNE38_30200.
4) 3-Hydroxyglutaryl-[acp] methyl ester => Enoylglutaryl-[acp] methyl ester. 3-Hydroxyglutaryl-[acp] methyl ester <=> Enoylglutaryl-[acp] methyl ester + H2O (R10117, EC 4.2.1.59). Catalysed by 3-hydroxyacyl-[acyl-carrier-protein] dehydratase: fabZ (JNE38_28595).
5) Enoylglutaryl-[acp] methyl ester => Glutaryl-[acp] methyl ester. Enoylglutaryl-[acp] methyl ester + NADPH + H+ <=> Glutaryl-[acp] methyl ester + NADP+ (R10118, EC 1.3.1.10). Catalysed by enoyl-[acyl-carrier protein] reductase I: fabI (JNE38_20925).
6) Glutaryl-[acp] methyl ester => 3-Ketopimeloyl-[acp] methyl ester. Glutaryl-[acp] methyl ester + Malonyl-[acyl-carrier protein] <=> 3-Ketopimeloyl-[acp] methyl ester + CO2 + Acyl-carrier protein (R10119, EC 2.3.1.179). Catalysed by 3-oxoacyl-[acyl-carrier-protein] synthase II: fabF.
7) 3-Ketopimeloyl-[acp] methyl ester => 3-Hydroxypimeloyl-[acp] methyl ester. 3-Ketopimeloyl-[acp] methyl ester + NADPH + H+ <=> 3-Hydroxypimeloyl-[acp] methyl ester + NADP+ (R10120, EC 1.1.1.100). Catalysed by 3-oxoacyl-[acyl-carrier protein] reductase: JNE38_04115, JNE38_06315, JNE38_07735, fabG, JNE38_10315, JNE38_10350, JNE38_13070, JNE38_13490, JNE38_16175, JNE38_16210, JNE38_17550, JNE38_20020, JNE38_29640, JNE38_30200.
8) 3-Hydroxypimeloyl-[acp] methyl ester => Enoylpimeloyl-[acp] methyl ester. 3-Hydroxypimeloyl-[acp] methyl ester <=> Enoylpimeloyl-[acp] methyl ester + H2O (R10121, EC 4.2.1.59). Catalysed by 3-hydroxyacyl-[acyl-carrier-protein] dehydratase: fabZ.
9) Enoylpimeloyl-[acp] methyl ester => Pimeloyl-[acyl-carrier protein] methyl ester. Enoylpimeloyl-[acp] methyl ester + NADPH + H+ <=> Pimeloyl-[acyl-carrier protein] methyl ester + NADP+ (R10122, EC 1.3.1.10). Catalysed by enoyl-[acyl-carrier protein] reductase I: fabI.
10) Pimeloyl-[acyl-carrier protein] methyl ester => Pimeloyl-[acyl-carrier protein]. Pimeloyl-[acyl-carrier protein] methyl ester + H2O <=> Pimeloyl-[acyl-carrier protein] + Methanol (R09725, EC 3.1.1.85). Catalysed by pimeloyl-[acyl-carrier protein] methyl ester esterase: JNE38_28780.

Heme biosynthesis, bacteria, glutamyl-tRNA => coproporphyrin III => heme (module M00926, complete in this genome)
1) L-Glutamyl-tRNA(Glu) => (S)-4-Amino-5-oxopentanoate. L-Glutamyl-tRNA(Glu) + NADPH + H+ <=> (S)-4-Amino-5-oxopentanoate + tRNA(Glu) + NADP+ (R04109, EC 1.2.1.70). Catalysed by glutamyl-tRNA reductase: JNE38_09700.
2) (S)-4-Amino-5-oxopentanoate => 5-Aminolevulinate. 5-Aminolevulinate <=> (S)-4-Amino-5-oxopentanoate (R02272, EC 5.4.3.8). Catalysed by glutamate-1-semialdehyde 2,1-aminomutase: JNE38_04955, JNE38_08450, hemL (JNE38_09725).
3) 5-Aminolevulinate => Porphobilinogen. 2 5-Aminolevulinate <=> Porphobilinogen + 2 H2O (R00036, EC 4.2.1.24). Catalysed by porphobilinogen synthase: hemB (JNE38_09720).
4) Porphobilinogen => Hydroxymethylbilane. 4 Porphobilinogen + H2O <=> Hydroxymethylbilane + 4 Ammonia (R00084, EC 2.5.1.61). Catalysed by hydroxymethylbilane synthase: hemC (JNE38_09710).
5) Hydroxymethylbilane => Uroporphyrinogen III. Hydroxymethylbilane <=> Uroporphyrinogen III + H2O (R03165, EC 4.2.1.75). Catalysed by uroporphyrinogen-III synthase: JNE38_09715; uroporphyrinogen III methyltransferase / synthase: cobA (JNE38_22305).
6) Uroporphyrinogen III => Coproporphyrinogen III. Uroporphyrinogen III <=> Coproporphyrinogen III + 4 CO2 (R03197, EC 4.1.1.37). Catalysed by uroporphyrinogen decarboxylase: hemE (JNE38_09765).
7) Coproporphyrinogen III => Coproporphyrin III. Coproporphyrinogen III + 3 Oxygen <=> Coproporphyrin III + 3 Hydrogen peroxide (R04178, EC 1.3.3.15). Catalysed by protoporphyrinogen/coproporphyrinogen III oxidase: hemY (JNE38_09775).
8) Coproporphyrin III => Fe-coproporphyrin III. Fe-coproporphyrin III + 2 H+ <=> Coproporphyrin III + Fe2+ (R11329, EC 4.99.1.9). Catalysed by protoporphyrin/coproporphyrin ferrochelatase: hemH (JNE38_09770).
9) Fe-coproporphyrin III => Heme. Fe-coproporphyrin III + 2 Hydrogen peroxide <=> Heme + 2 CO2 + 4 H2O (R11522, EC 1.3.98.5). Catalysed by hydrogen peroxide-dependent heme synthase: JNE38_23750.

NAD biosynthesis, aspartate => quinolinate => NAD (module M00115, complete in this genome)
1) L-Aspartate => Iminoaspartate. L-Aspartate + Oxygen <=> Iminoaspartate + Hydrogen peroxide (R00481, EC 1.4.3.16). Catalysed by L-aspartate oxidase: JNE38_00885. Alternatively: L-Aspartate + NAD+ <=> Iminoaspartate + NADH + H+ (R07410, EC 1.4.1.21). Catalysed by aspartate dehydrogenase: nadX (JNE38_06190), nadX (JNE38_24415). Alternatively: L-Aspartate + NADP+ <=> Iminoaspartate + NADPH + H+ (R07407, EC 1.4.1.21). Catalysed by aspartate dehydrogenase: nadX.
2) Iminoaspartate => Quinolinate. Quinolinate + 2 H2O + Orthophosphate <=> Iminoaspartate + Glycerone phosphate (R04292, EC 2.5.1.72). Catalysed by quinolinate synthase: nadA (JNE38_00850).
3) Quinolinate => Nicotinate D-ribonucleotide. Nicotinate D-ribonucleotide + Diphosphate + CO2 <=> Quinolinate + 5-Phospho-alpha-D-ribose 1-diphosphate (R03348, EC 2.4.2.19). Catalysed by nicotinate-nucleotide pyrophosphorylase (carboxylating): nadC (JNE38_00890).
4) Nicotinate D-ribonucleotide => Deamino-NAD+. ATP + Nicotinate D-ribonucleotide <=> Diphosphate + Deamino-NAD+ (R03005, EC 2.7.7.18). Catalysed by nicotinate-nucleotide adenylyltransferase: nadD (JNE38_05865), JNE38_10550.
5) Deamino-NAD+ => NAD+. ATP + Deamino-NAD+ + Ammonia <=> AMP + Diphosphate + NAD+ (R00189, EC 6.3.1.5). Catalysed by NAD+ synthase: nadE (JNE38_21180).

Pyrimidine ribonucleotide biosynthesis, UMP => UDP/UTP,CDP/CTP (module M00052, complete in this genome)
1) UMP <=> UDP. ATP + UMP <=> ADP + UDP (R00158, EC 2.7.4.22). Catalysed by uridylate kinase: JNE38_17760, pyrH (JNE38_26950).
2) UDP <=> UTP. ATP + UDP <=> ADP + UTP (R00156, EC 2.7.4.6). Catalysed by nucleoside-diphosphate kinase: ndk (JNE38_12770).
3) UTP => CTP. ATP + UTP + Ammonia <=> ADP + Orthophosphate + CTP (R00571, EC 6.3.4.2). Catalysed by CTP synthase: JNE38_28970. Alternatively: ATP + UTP + L-Glutamine + H2O <=> ADP + Orthophosphate + CTP + L-Glutamate (R00573, EC 6.3.4.2). Catalysed by CTP synthase: JNE38_28970.
4) CTP <=> CDP. ATP + CDP <=> ADP + CTP (R00570, EC 2.7.4.6). Catalysed by nucleoside-diphosphate kinase: ndk.

Pantothenate biosynthesis, valine/L-aspartate => pantothenate (module M00119, complete in this genome)
1) L-Valine <=> 3-Methyl-2-oxobutanoic acid. L-Valine + 2-Oxoglutarate <=> 3-Methyl-2-oxobutanoic acid + L-Glutamate (R01214, EC 2.6.1.42). Catalysed by branched-chain amino acid aminotransferase: JNE38_08665.
2) 3-Methyl-2-oxobutanoic acid => 2-Dehydropantoate. 5,10-Methylenetetrahydrofolate + 3-Methyl-2-oxobutanoic acid + H2O <=> Tetrahydrofolate + 2-Dehydropantoate (R01226, EC 2.1.2.11). Catalysed by 3-methyl-2-oxobutanoate hydroxymethyltransferase: panB (JNE38_12945).
3) 2-Dehydropantoate => (R)-Pantoate. (R)-Pantoate + NADP+ <=> 2-Dehydropantoate + NADPH + H+ (R02472, EC 1.1.1.169). Catalysed by 2-dehydropantoate 2-reductase: JNE38_19560, panE (JNE38_26735).
4) New starting compound: L-Aspartate => beta-Alanine. L-Aspartate <=> beta-Alanine + CO2 (R00489, EC 4.1.1.11). Catalysed by aspartate 1-decarboxylase: panD (JNE38_12955), JNE38_15645.
5) (R)-Pantoate + beta-Alanine => Pantothenate. ATP + (R)-Pantoate + beta-Alanine <=> AMP + Diphosphate + Pantothenate (R02473, EC 6.3.2.1). Catalysed by pantoate--beta-alanine ligase: JNE38_12950.

Coenzyme A biosynthesis, pantothenate => CoA (module M00120, complete in this genome)
1) Pantothenate => D-4'-Phosphopantothenate. ATP + Pantothenate <=> ADP + D-4'-Phosphopantothenate (R03018, EC 2.7.1.33). Catalysed by type I pantothenate kinase: JNE38_06780; type III pantothenate kinase: JNE38_00895.
2) D-4'-Phosphopantothenate => (R)-4'-Phosphopantothenoyl-L-cysteine. CTP + D-4'-Phosphopantothenate + L-Cysteine <=> CMP + Diphosphate + (R)-4'-Phosphopantothenoyl-L-cysteine (R04231, EC 6.3.2.5). Catalysed by phosphopantothenoylcysteine decarboxylase / phosphopantothenate---cysteine ligase: coaBC (JNE38_18900).
3) (R)-4'-Phosphopantothenoyl-L-cysteine => Pantetheine 4'-phosphate. (R)-4'-Phosphopantothenoyl-L-cysteine <=> Pantetheine 4'-phosphate + CO2 (R03269, EC 4.1.1.36). Catalysed by phosphopantothenoylcysteine decarboxylase / phosphopantothenate---cysteine ligase: coaBC.
4) Pantetheine 4'-phosphate => Dephospho-CoA. ATP + Pantetheine 4'-phosphate <=> Diphosphate + Dephospho-CoA (R03035, EC 2.7.7.3). Catalysed by pantetheine-phosphate adenylyltransferase: coaD (JNE38_18240).
5) Dephospho-CoA => CoA. ATP + Dephospho-CoA <=> ADP + CoA (R00130, EC 2.7.1.24). Catalysed by dephospho-CoA kinase: JNE38_07490.

Biotin biosynthesis, pimeloyl-ACP/CoA => biotin (module M00123, complete in this genome)
1) Pimeloyl-[acyl-carrier protein] => 8-Amino-7-oxononanoate. Pimeloyl-[acyl-carrier protein] + L-Alanine <=> 8-Amino-7-oxononanoate + Acyl-carrier protein + CO2 (R10124, EC 2.3.1.47). Catalysed by 8-amino-7-oxononanoate synthase: bioF (JNE38_28785).
2) New starting compound: Pimeloyl-CoA => 8-Amino-7-oxononanoate. Pimeloyl-CoA + L-Alanine <=> 8-Amino-7-oxononanoate + CoA + CO2 (R03210, EC 2.3.1.47). Catalysed by 8-amino-7-oxononanoate synthase: bioF.
3) 8-Amino-7-oxononanoate => 7,8-Diaminononanoate. S-Adenosyl-L-methionine + 8-Amino-7-oxononanoate <=> S-Adenosyl-4-methylthio-2-oxobutanoate + 7,8-Diaminononanoate (R03231, EC 2.6.1.62). Catalysed by adenosylmethionine---8-amino-7-oxononanoate aminotransferase: bioA (JNE38_28800).
4) 7,8-Diaminononanoate => Dethiobiotin. ATP + 7,8-Diaminononanoate + CO2 <=> ADP + Orthophosphate + Dethiobiotin (R03182, EC 6.3.3.3). Catalysed by dethiobiotin synthetase: bioD (JNE38_28795).
5) Dethiobiotin => Biotin. Dethiobiotin + Sulfur donor + 2 S-Adenosyl-L-methionine + 2 e- + 2 H+ <=> Biotin + 2 L-Methionine + 2 5'-Deoxyadenosine (R01078, EC 2.8.1.6). Catalysed by biotin synthase: bioB (JNE38_28790).

Molybdenum cofactor biosynthesis, GTP => molybdenum cofactor (module M00880, complete in this genome)
1) GTP => (8S)-3',8-Cyclo-7,8-dihydroguanosine 5'-triphosphate. GTP + S-Adenosyl-L-methionine + Reduced acceptor <=> (8S)-3',8-Cyclo-7,8-dihydroguanosine 5'-triphosphate + 5'-Deoxyadenosine + L-Methionine + Acceptor (R09394, EC 4.1.99.22). Catalysed by GTP 3',8-cyclase: moaA (JNE38_08830).
2) (8S)-3',8-Cyclo-7,8-dihydroguanosine 5'-triphosphate => Precursor Z. (8S)-3',8-Cyclo-7,8-dihydroguanosine 5'-triphosphate + H2O <=> Precursor Z + Diphosphate (R11372, EC 4.6.1.17). Catalysed by cyclic pyranopterin monophosphate synthase: moaC (JNE38_21840).
3) Precursor Z => Molybdopterin. Precursor Z + 2 Thiocarboxy-[sulfur-carrier protein] <=> Molybdopterin + 2 Sulfur-carrier protein (R09395, EC 2.8.1.12). Catalysed by MoaE-MoaD fusion protein: JNE38_21850.
4) Molybdopterin => Adenylated molybdopterin. ATP + Molybdopterin <=> Diphosphate + Adenylated molybdopterin (R09726, EC 2.7.7.75). Catalysed by molybdopterin adenylyltransferase: JNE38_08975; molybdopterin adenylyltransferase: JNE38_02930.
5) Adenylated molybdopterin => Molybdoenzyme molybdenum cofactor. Adenylated molybdopterin + Molybdate <=> Molybdoenzyme molybdenum cofactor + AMP + H2O (R09735, EC 2.10.1.1). Catalysed by molybdopterin molybdotransferase: JNE38_06045, JNE38_08820, JNE38_08825.

Adenine ribonucleotide biosynthesis, IMP => ADP,ATP (module M00049, complete in this genome)
1) IMP => N6-(1,2-Dicarboxyethyl)-AMP. GTP + IMP + L-Aspartate <=> GDP + Orthophosphate + N6-(1,2-Dicarboxyethyl)-AMP (R01135, EC 6.3.4.4). Catalysed by adenylosuccinate synthase: JNE38_30330.
2) N6-(1,2-Dicarboxyethyl)-AMP => AMP. N6-(1,2-Dicarboxyethyl)-AMP <=> Fumarate + AMP (R01083, EC 4.3.2.2). Catalysed by adenylosuccinate lyase: purB (JNE38_03165).
3) AMP => ADP. ATP + AMP <=> 2 ADP (R00127, EC 2.7.4.3). Catalysed by adenylate kinase: JNE38_01530.
4) ADP => ATP. ATP + NDP <=> ADP + Nucleoside triphosphate (R00331, EC 2.7.4.6). Catalysed by nucleoside-diphosphate kinase: ndk.

C1-unit interconversion, prokaryotes (module M00140, complete in this genome)
1) Tetrahydrofolate => 5,10-Methylenetetrahydrofolate. 5,10-Methylenetetrahydrofolate + Glycine + H2O <=> Tetrahydrofolate + L-Serine (R00945, EC 2.1.2.1). Catalysed by glycine hydroxymethyltransferase: JNE38_28830.
2) 5,10-Methylenetetrahydrofolate <=> 5,10-Methenyltetrahydrofolate. 5,10-Methylenetetrahydrofolate + NADP+ <=> 5,10-Methenyltetrahydrofolate + NADPH (R01220, EC 1.5.1.5). Catalysed by methylenetetrahydrofolate dehydrogenase (NADP+) / methenyltetrahydrofolate cyclohydrolase: folD (JNE38_12120).
3) 5,10-Methenyltetrahydrofolate <=> 10-Formyltetrahydrofolate. 5,10-Methenyltetrahydrofolate + H2O <=> 10-Formyltetrahydrofolate + H+ (R01655, EC 3.5.4.9). Catalysed by methylenetetrahydrofolate dehydrogenase (NADP+) / methenyltetrahydrofolate cyclohydrolase: folD.
4) 10-Formyltetrahydrofolate => Tetrahydrofolate. Tetrahydrofolate + Formate + ATP <=> ADP + Orthophosphate + 10-Formyltetrahydrofolate (R00943, EC 6.3.4.3). Catalysed by formate--tetrahydrofolate ligase: JNE38_29615.

Lipoic acid biosynthesis, animals and bacteria, octanoyl-ACP => dihydrolipoyl-H => dihydrolipoyl-E2 (module M00883, complete in this genome)
1) Octanoyl-[acp] => [Glycine cleavage system H]-N6-octanoyl-L-lysine. Octanoyl-[acp] + Glycine cleavage system H <=> [Glycine cleavage system H]-N6-octanoyl-L-lysine + Acyl-carrier protein (R12428, EC 2.3.1.181). Catalysed by lipoyl(octanoyl) transferase: JNE38_11945.
2) [Glycine cleavage system H]-N6-octanoyl-L-lysine => Dihydrolipoylprotein. [Glycine cleavage system H]-N6-octanoyl-L-lysine + [Fe-S] cluster scaffold protein carrying a [4Fe-4S]2+ cluster + 2 S-Adenosyl-L-methionine + 2 Reduced [2Fe-2S] ferredoxin + 8 H+ <=> Dihydrolipoylprotein + [Fe-S] cluster scaffold protein + 2 Hydrogen sulfide + 4 Fe2+ + 2 L-Methionine + 2 5'-Deoxyadenosine + 2 Oxidized [2Fe-2S] ferredoxin (R12424, EC 2.8.1.8). Catalysed by lipoyl synthase: lipA (JNE38_25830).
3) Dihydrolipoylprotein => Enzyme N6-(dihydrolipoyl)lysine. Dihydrolipoylprotein + Lipoyl-carrier protein E2 <=> Glycine cleavage system H + Enzyme N6-(dihydrolipoyl)lysine (R12432, EC 2.3.1.204). Catalysed by lipoyl-[GcvH]:protein N-lipoyltransferase: JNE38_17440.

Cobalamin biosynthesis, anaerobic, uroporphyrinogen III => sirohydrochlorin => cobyrinate a,c-diamide (module M00924, partly present)
1) Uroporphyrinogen III => Precorrin 2. 2 S-Adenosyl-L-methionine + Uroporphyrinogen III <=> 2 S-Adenosyl-L-homocysteine + Precorrin 2 (R03194, EC 2.1.1.107). Catalysed by uroporphyrin-III C-methyltransferase: cobA (JNE38_06670); uroporphyrinogen III methyltransferase / synthase: cobA.
2) Precorrin 2 => Sirohydrochlorin. Precorrin 2 + NAD+ <=> Sirohydrochlorin + NADH + H+ (R03947, EC 1.3.1.76). Catalysed by precorrin-2 dehydrogenase: JNE38_06675.
3) Sirohydrochlorin => Cobalt-sirohydrochlorin. Sirohydrochlorin + Cobalt ion <=> Cobalt-sirohydrochlorin + 2 H+ (R05807, EC 4.99.1.3). Catalysed by sirohydrochlorin cobaltochelatase: JNE38_06615, JNE38_22320.
4) Cobalt-sirohydrochlorin => Cobalt-factor III. Cobalt-sirohydrochlorin + S-Adenosyl-L-methionine <=> Cobalt-factor III + S-Adenosyl-L-homocysteine (R05808, EC 2.1.1.151). Catalysed by precorrin-2/cobalt-factor-2 C20-methyltransferase: cobI (JNE38_06640).
5) Cobalt-factor III => Cobalt-precorrin 4. S-Adenosyl-L-methionine + Cobalt-factor III + Reduced acceptor <=> S-Adenosyl-L-homocysteine + Cobalt-precorrin 4 + Acceptor (R11580, EC 2.1.1.272). Catalysed by precorrin-3B C17-methyltransferase / cobalt-factor III methyltransferase: JNE38_27705; cobalt-factor III methyltransferase: cobJ (JNE38_06610).
6) Cobalt-precorrin 4 => Cobalt-precorrin 5A. Cobalt-precorrin 4 + S-Adenosyl-L-methionine <=> Cobalt-precorrin 5A + S-Adenosyl-L-homocysteine (R05810, EC 2.1.1.271). Catalysed by precorrin-4/cobalt-precorrin-4 C11-methyltransferase: cobM (JNE38_06645).
7) Cobalt-precorrin 5A => Cobalt-precorrin 5B. Cobalt-precorrin 5A + H2O <=> Cobalt-precorrin 5B + Acetaldehyde (R07772, EC 3.7.1.12). Catalysed by cobalt-precorrin 5A hydrolase: JNE38_06650.
8) Cobalt-precorrin 5B => Cobalt-precorrin 6. Cobalt-precorrin 5B + S-Adenosyl-L-methionine <=> Cobalt-precorrin 6 + S-Adenosyl-L-homocysteine (R07773, EC 2.1.1.195). Catalysed by cobalt-precorrin-5B (C1)-methyltransferase: JNE38_06630.
9) Cobalt-precorrin 6 => Cobalt-dihydro-precorrin 6. Cobalt-precorrin 6 + NADH + H+ <=> Cobalt-dihydro-precorrin 6 + NAD+ (R05812, EC 1.3.1.106). Catalysed by precorrin-6A/cobalt-precorrin-6A reductase: cobK (JNE38_06620).
10) Cobalt-dihydro-precorrin 6 => Cobalt-precorrin 7. Cobalt-dihydro-precorrin 6 + S-Adenosyl-L-methionine <=> Cobalt-precorrin 7 + S-Adenosyl-L-homocysteine + CO2 (R07774, EC 2.1.1.196). Catalysed by precorrin-6B C5,15-methyltransferase / cobalt-precorrin-6B C5,C15-methyltransferase: cbiE (JNE38_06635).
11) Cobalt-precorrin 7 => Cobalt-precorrin 8. Cobalt-precorrin 7 + S-Adenosyl-L-methionine <=> Cobalt-precorrin 8 + S-Adenosyl-L-homocysteine (R07775, EC 2.1.1.289). Catalysed by precorrin-6B C5,15-methyltransferase / cobalt-precorrin-6B C5,C15-methyltransferase: cbiE.
12) Cobalt-precorrin 8 <=> Cobyrinate (R05814, EC 5.4.99.60). Catalysed by precorrin-8X/cobalt-precorrin-8 methylmutase: JNE38_06625.
13) Cobyrinate => Cob(II)yrinate a,c diamide. Cobyrinate + 2 L-Glutamine + 2 ATP + 2 H2O <=> Cob(II)yrinate a,c diamide + 2 L-Glutamate + 2 ADP + 2 Orthophosphate (R05815, EC 6.3.5.11). Catalysed by cobyrinic acid a,c-diamide synthase: JNE38_06655.

Heme biosynthesis, plants and bacteria, glutamate => heme (module M00121, partly present)
1) L-Glutamate => L-Glutamyl-tRNA(Glu). tRNA(Glu) + L-Glutamate + ATP <=> L-Glutamyl-tRNA(Glu) + Diphosphate + AMP (R05578, EC 6.1.1.24). Catalysed by nondiscriminating glutamyl-tRNA synthetase: JNE38_01300.
2) L-Glutamyl-tRNA(Glu) => (S)-4-Amino-5-oxopentanoate. Reaction R04109 (JNE38_09700), as in step 1 of module M00926.
3) (S)-4-Amino-5-oxopentanoate => 5-Aminolevulinate. Reaction R02272 (JNE38_04955, JNE38_08450, hemL), as in step 2 of module M00926.
4) 5-Aminolevulinate => Porphobilinogen. Reaction R00036 (hemB), as in step 3 of module M00926.
5) Porphobilinogen => Hydroxymethylbilane. Reaction R00084 (hemC), as in step 4 of module M00926.
6) Hydroxymethylbilane => Uroporphyrinogen III. Reaction R03165 (JNE38_09715, cobA), as in step 5 of module M00926.
7) Uroporphyrinogen III => Coproporphyrinogen III. Reaction R03197 (hemE), as in step 6 of module M00926.
8) Coproporphyrinogen III => Protoporphyrinogen IX. Coproporphyrinogen III + 2 S-Adenosyl-L-methionine <=> Protoporphyrinogen IX + 2 CO2 + 2 L-Methionine + 2 5'-Deoxyadenosine (R06895, EC 1.3.98.3). Catalysed by oxygen-independent coproporphyrinogen III oxidase: JNE38_10135.
9) Protoporphyrinogen IX => Protoporphyrin. Protoporphyrinogen IX + 3 Oxygen <=> Protoporphyrin + 3 Hydrogen peroxide (R03222, EC 1.3.3.4). Catalysed by protoporphyrinogen/coproporphyrinogen III oxidase: hemY.
10) Protoporphyrin => Heme. Protoporphyrin + Fe2+ <=> Heme + 2 H+ (R00310, EC 4.98.1.1). Catalysed by protoporphyrin/coproporphyrin ferrochelatase: hemH.

Cobalamin biosynthesis, cobyrinate a,c-diamide => cobalamin (module M00122, partly present)
1) Cob(II)yrinate a,c diamide => Adenosyl cobyrinate a,c diamide. 2 ATP + 2 Cob(II)yrinate a,c diamide + [Reduced NADPH---hemoprotein reductase] <=> 2 Triphosphate + 2 Adenosyl cobyrinate a,c diamide + [Oxidized NADPH---hemoprotein reductase] (R12184, EC 2.5.1.17). Catalysed by cob(I)alamin adenosyltransferase: JNE38_05025; cob(I)alamin adenosyltransferase: cobO (JNE38_06580).
2) Adenosyl cobyrinate a,c diamide => Adenosyl cobyrinate hexaamide. Adenosyl cobyrinate a,c diamide + 4 L-Glutamine + 4 ATP + 4 H2O <=> Adenosyl cobyrinate hexaamide + 4 L-Glutamate + 4 Orthophosphate + 4 ADP (R05225, EC 6.3.5.10). Catalysed by adenosylcobyric acid synthase: JNE38_06660.
3) Adenosyl cobyrinate hexaamide => Adenosyl cobinamide. ATP + Adenosyl cobyrinate hexaamide + (R)-1-Aminopropan-2-ol <=> ADP + Orthophosphate + Adenosyl cobinamide (R07302, EC 6.3.1.10). Catalysed by adenosylcobinamide-phosphate synthase: cobD (JNE38_06605).
4) Adenosyl cobinamide => Adenosyl cobinamide phosphate. Adenosyl cobinamide + ATP <=> Adenosyl cobinamide phosphate + ADP (R05221, EC 2.7.1.156). Catalysed by adenosylcobinamide kinase / adenosylcobinamide-phosphate guanylyltransferase: cobU (JNE38_06590), cobU (JNE38_19980). Alternatively: Adenosyl cobinamide + GTP <=> Adenosyl cobinamide phosphate + GDP (R06558, EC 2.7.1.156). Catalysed by adenosylcobinamide kinase / adenosylcobinamide-phosphate guanylyltransferase: cobU.
* Alternative to steps 3-4: Adenosyl cobyrinate hexaamide => Adenosyl cobinamide phosphate. Adenosyl cobyrinate hexaamide + D-1-Aminopropan-2-ol O-phosphate + ATP <=> Adenosyl cobinamide phosphate + ADP + Orthophosphate (R06529, EC 6.3.1.10). Catalysed by adenosylcobinamide-phosphate synthase: cobD.
5) Adenosyl cobinamide phosphate => Adenosine-GDP-cobinamide. Adenosyl cobinamide phosphate + GTP <=> Adenosine-GDP-cobinamide + Diphosphate (R05222, EC 2.7.7.62). Catalysed by adenosylcobinamide kinase / adenosylcobinamide-phosphate guanylyltransferase: cobU.
6) New starting compound: Dimethylbenzimidazole => N1-(5-Phospho-alpha-D-ribosyl)-5,6-dimethylbenzimidazole. Nicotinate D-ribonucleotide + Dimethylbenzimidazole <=> Nicotinate + N1-(5-Phospho-alpha-D-ribosyl)-5,6-dimethylbenzimidazole + H+ (R04148, EC 2.4.2.21). Catalysed by nicotinate-nucleotide--dimethylbenzimidazole phosphoribosyltransferase: cobT (JNE38_06665).
7) N1-(5-Phospho-alpha-D-ribosyl)-5,6-dimethylbenzimidazole => alpha-Ribazole. Reaction R04594.
8) Adenosine-GDP-cobinamide + alpha-Ribazole => Cobamide coenzyme. Cobamide coenzyme + GMP <=> Adenosine-GDP-cobinamide + alpha-Ribazole (R05223, EC 2.7.8.26). Catalysed by adenosylcobinamide-GDP ribazoletransferase: cobS (JNE38_06595).

Riboflavin biosynthesis, plants and bacteria, GTP => riboflavin/FMN/FAD (module M00125, partly present)
1) GTP => 2,5-Diamino-6-(5-phospho-D-ribosylamino)pyrimidin-4(3H)-one. GTP + 4 H2O <=> Formate + 2,5-Diamino-6-(5-phospho-D-ribosylamino)pyrimidin-4(3H)-one + 2 Orthophosphate (R00425, EC 3.5.4.25). Catalysed by 3,4-dihydroxy 2-butanone 4-phosphate synthase / GTP cyclohydrolase II: JNE38_25900.
2) 2,5-Diamino-6-(5-phospho-D-ribosylamino)pyrimidin-4(3H)-one => 5-Amino-6-(5'-phosphoribosylamino)uracil. 2,5-Diamino-6-(5-phospho-D-ribosylamino)pyrimidin-4(3H)-one + H2O <=> 5-Amino-6-(5'-phosphoribosylamino)uracil + Ammonia (R03459, EC 3.5.4.26). Catalysed by diaminohydroxyphosphoribosylaminopyrimidine deaminase / 5-amino-6-(5-phosphoribosylamino)uracil reductase: ribD (JNE38_25910).
